One subsystem of Treponema_bryantii_NK4A124_[TrebryNK4A124_FD] (thh32/MiMiC2), a genome-scale metabolic model of Treponema bryantii NK4A124: 33 reactions and 4 genes.

- ATP + CoA + Butyrate → H+ + AMP + PPi + Butyryl-CoA in the cytosol. Butanoate:CoA ligase (AMP-forming) (EC 6.2.1.3), encoded by scaffold00008_129241_127694 or scaffold00009_130019_128418 or scaffold00009_126757_125171 or scaffold00018_18813_20252.
- ATP + CoA + Palmitate → H+ + AMP + PPi + Palmitoyl-CoA in the cytosol. Palmitate:CoA ligase (AMP-forming) (EC 6.2.1.3), encoded by scaffold00009_130019_128418 or scaffold00018_18813_20252.
- ATP + CoA + fa1 → AMP + PPi + fa1coa in the cytosol. FACOAL140(ISO) (EC 6.2.1.3), encoded by scaffold00009_130019_128418 or scaffold00018_18813_20252.
- ATP + CoA + fa4 → AMP + PPi + fa4coa in the cytosol. FACOAL150(anteiso) (EC 6.2.1.3), encoded by scaffold00009_130019_128418 or scaffold00018_18813_20252.
- ATP + CoA + fa3 → AMP + PPi + fa3coa in the cytosol. FACOAL150(ISO) (EC 6.2.1.3), encoded by scaffold00009_130019_128418 or scaffold00018_18813_20252.
- ATP + CoA + fa6 → AMP + PPi + fa6coa in the cytosol. FACOAL160(ISO) (EC 6.2.1.3), encoded by scaffold00009_130019_128418 or scaffold00018_18813_20252.
- ATP + CoA + fa12 → AMP + PPi + fa12coa in the cytosol. FACOAL170(anteiso) (EC 6.2.1.3), encoded by scaffold00009_130019_128418 or scaffold00018_18813_20252.
- ATP + CoA + fa11 → AMP + PPi + fa11coa in the cytosol. FACOAL170(ISO) (EC 6.2.1.3), encoded by scaffold00009_130019_128418 or scaffold00018_18813_20252.
- ATP + CoA + Myristic acid → H+ + AMP + PPi + Myristoyl-CoA in the cytosol. acyl-coenzyme A ligase (EC 6.2.1.3), encoded by scaffold00009_130019_128418 or scaffold00018_18813_20252.
- ATP [cytosol] + CoA [cytosol] + H+ [extracellular space] + Decanoate [extracellular space] → 2 H+ [cytosol] + AMP [cytosol] + PPi [cytosol] + Decanoyl-CoA [cytosol]. fatty-acid-CoA ligase (decanoate transport via vectoral Co-A coupling) (EC 6.2.1.3), encoded by scaffold00009_130019_128418 or scaffold00018_18813_20252.
- ATP [cytosol] + CoA [cytosol] + H+ [extracellular space] + ddca [extracellular space] → 2 H+ [cytosol] + AMP [cytosol] + PPi [cytosol] + Lauroyl-CoA [cytosol]. fatty-acid-CoA ligase (dodecanoate transport via vectoral Co-A coupling) (EC 6.2.1.3), encoded by scaffold00009_130019_128418 or scaffold00018_18813_20252.
- ATP [cytosol] + CoA [cytosol] + H+ [extracellular space] + Myristic acid [extracellular space] → 2 H+ [cytosol] + AMP [cytosol] + PPi [cytosol] + Myristoyl-CoA [cytosol]. fatty-acid-CoA ligase (tetradecanoate transport via vectoral Co-A coupling) (EC 6.2.1.3), encoded by scaffold00009_130019_128418 or scaffold00018_18813_20252.
- ATP [cytosol] + CoA [cytosol] + H+ [extracellular space] + tetradecenoate [extracellular space] → H+ [cytosol] + AMP [cytosol] + PPi [cytosol] + Tetradecenoyl-CoA [cytosol]. fatty-acid-CoA ligase (tetradecenoate transport via vectoral Co-A coupling) (EC 6.2.1.3), encoded by scaffold00009_130019_128418 or scaffold00018_18813_20252.
- ATP [cytosol] + CoA [cytosol] + H+ [extracellular space] + Palmitate [extracellular space] → 2 H+ [cytosol] + AMP [cytosol] + PPi [cytosol] + Palmitoyl-CoA [cytosol]. fatty-acid-CoA ligase (hexadecanoate transport via vectoral Co-A coupling) (EC 6.2.1.3), encoded by scaffold00009_130019_128418 or scaffold00018_18813_20252.
- ATP [cytosol] + CoA [cytosol] + H+ [extracellular space] + hexadecenoate [extracellular space] → H+ [cytosol] + AMP [cytosol] + PPi [cytosol] + Hexadecenoyl-CoA [cytosol]. fatty-acid-CoA ligase (hexadecenoate transport via vectoral Co-A coupling) (EC 6.2.1.3), encoded by scaffold00009_130019_128418 or scaffold00018_18813_20252.
- ATP [cytosol] + CoA [cytosol] + H+ [extracellular space] + ocdca [extracellular space] → 2 H+ [cytosol] + AMP [cytosol] + PPi [cytosol] + strcoa [cytosol]. fatty-acid-CoA ligase (octadecanoate transport via vectoral Co-A coupling) (EC 6.2.1.3), encoded by scaffold00009_130019_128418 or scaffold00018_18813_20252.
- ATP [cytosol] + CoA [cytosol] + H+ [extracellular space] + octadecenoate [extracellular space] → H+ [cytosol] + AMP [cytosol] + PPi [cytosol] + Octadecenoyl-CoA [cytosol]. fatty-acid-CoA ligase (octadecenoate transport via vectoral Co-A coupling) (EC 6.2.1.3), encoded by scaffold00009_130019_128418 or scaffold00018_18813_20252.
- ATP [cytosol] + CoA [cytosol] + H+ [extracellular space] + Hexanoate [extracellular space] → 2 H+ [cytosol] + AMP [cytosol] + PPi [cytosol] + Hexanoyl-CoA [cytosol]. fatty-acid-CoA ligase (hexanoate transport via vectoral Co-A coupling) (EC 6.2.1.3), encoded by scaffold00009_130019_128418 or scaffold00018_18813_20252.
- ATP [cytosol] + CoA [cytosol] + H+ [extracellular space] + octanoate [extracellular space] → 2 H+ [cytosol] + AMP [cytosol] + PPi [cytosol] + Octanoyl-CoA [cytosol]. fatty-acid-CoA ligase (octanoate transport via vectoral Co-A coupling) (EC 6.2.1.3), encoded by scaffold00009_130019_128418 or scaffold00018_18813_20252.
- ATP + CoA + octanoate → H+ + AMP + PPi + Octanoyl-CoA in the cytosol. octanoyl-CoA ligase (EC 6.2.1.3), encoded by scaffold00009_130019_128418 or scaffold00018_18813_20252.
- ATP + CoA + octadecynoate → AMP + PPi + Octadecynoyl-CoA in the cytosol. fatty-acid--CoA ligase (octadecynoate) (EC 6.2.1.3), encoded by scaffold00009_130019_128418 or scaffold00018_18813_20252.
- ATP + CoA + ocdca → H+ + AMP + PPi + strcoa in the cytosol. acyl-coenzyme A ligase (EC 6.2.1.3), encoded by scaffold00009_130019_128418 or scaffold00018_18813_20252.
- ATP + CoA + ddca → H+ + AMP + PPi + Lauroyl-CoA in the cytosol. acyl-coenzyme A ligase (EC 6.2.1.3), encoded by scaffold00009_130019_128418 or scaffold00018_18813_20252.
- ATP + CoA + Decanoate → H+ + AMP + PPi + Decanoyl-CoA in the cytosol. fatty-acid--CoA ligase (decanoate), peroxisomal (EC 6.2.1.3), encoded by scaffold00009_130019_128418 or scaffold00018_18813_20252.
- ATP + CoA + Fatty acid (Iso-C16:1) ⇌ H+ + AMP + PPi + Iso-C16:1 CoA in the cytosol. fatty-acid--CoA ligase (Iso-C16:1) (EC 6.2.1.3), encoded by scaffold00009_130019_128418 or scaffold00018_18813_20252.
- ATP + CoA + Fatty acid (Anteiso-C17:1) ⇌ H+ + AMP + PPi + Anteiso-C17:1 CoA in the cytosol. fatty-acid--CoA ligase (anteiso-C17:1) (EC 6.2.1.3), encoded by scaffold00009_130019_128418 or scaffold00018_18813_20252.
- ATP + CoA + Fatty acid (Iso-C17:1) ⇌ H+ + AMP + PPi + Iso-C17:1 CoA in the cytosol. fatty-acid--CoA ligase (Iso-C17:1) (EC 6.2.1.3), encoded by scaffold00009_130019_128418 or scaffold00018_18813_20252.
- ATP + CoA + fa1 → AMP + PPi + Iso-C14:0 CoA in the cytosol. fatty-acid--CoA ligase (Iso-C14:0) (EC 6.2.1.3), encoded by scaffold00009_130019_128418 or scaffold00018_18813_20252.
- ATP + CoA + fa4 → AMP + PPi + Anteiso-C15:0 CoA in the cytosol. fatty-acid--CoA ligase (anteiso-C15:0) (EC 6.2.1.3), encoded by scaffold00009_130019_128418 or scaffold00018_18813_20252.
- ATP + CoA + fa3 → AMP + PPi + Iso-C15:0 CoA in the cytosol. fatty-acid--CoA ligase (Iso-C15:0) (EC 6.2.1.3), encoded by scaffold00009_130019_128418 or scaffold00018_18813_20252.
- ATP + CoA + fa6 → AMP + PPi + Iso-C16:0 CoA in the cytosol. fatty-acid--CoA ligase (Iso-C16:0) (EC 6.2.1.3), encoded by scaffold00009_130019_128418 or scaffold00018_18813_20252.
- ATP + CoA + fa11 → AMP + PPi + Iso-C17:0 CoA in the cytosol. fatty-acid--CoA ligase (Iso-C17:0) (EC 6.2.1.3), encoded by scaffold00009_130019_128418 or scaffold00018_18813_20252.
- ATP + CoA + Oleate → H+ + AMP + PPi + cis-octadec-9-enoyl-coa in the cytosol. acyl coa transferase (c18:1(c9)) (EC 6.2.1.3), encoded by scaffold00009_130019_128418 or scaffold00018_18813_20252.

Genes: scaffold00008_129241_127694, scaffold00009_130019_128418, scaffold00009_126757_125171, scaffold00018_18813_20252

Subsystem: oleate biosynthesis I (plants)